# Biosynthesis of secondary metabolites - Actinacidiphila reveromycinica (part 2 of 3)
KEGG pathway arev01110
Organism: Actinacidiphila reveromycinica (Prokaryotes > Bacteria > Actinomycetota > Actinacidiphila)
Genes are placed on KEGG's reference pathway by orthology. The organism may not use every step.

## Further reactions
  7,9,12-Octaketide intermediate 1 <=> 7,9,12-Octaketide intermediate 2. 7,9,12-Octaketide intermediate 1 + NADPH + H+ <=> 7,9,12-Octaketide intermediate 2 + NADP+ (R09262, EC 1.1.1.-). Catalysed by ketoreductase: RVR_1658, RVR_2907, RVR_8889.
  Malonamoyl-[acyl-carrier protein] + Malonyl-CoA <=> 18-Carbamoyl-3,5,7,9,11,13,15,17-octaoxooctadecanoyl-[acp]. Malonamoyl-[acyl-carrier protein] + 8 Malonyl-CoA <=> 18-Carbamoyl-3,5,7,9,11,13,15,17-octaoxooctadecanoyl-[acp] + 8 CO2 + 8 CoA (R11516, EC 2.3.1.260). Catalysed by minimal PKS ketosynthase (KS/KS alpha): RVR_1655, RVR_2903, RVR_8894; minimal PKS chain-length factor (CLF/KS beta): RVR_1656, RVR_2904, RVR_8893; minimal PKS acyl carrier protein: RVR_1657, RVR_2905, RVR_8891.
  18-Carbamoyl-3,5,7,9,11,13,15,17-octaoxooctadecanoyl-[acp] <=> C-9 Reduced nonaketamide. 18-Carbamoyl-3,5,7,9,11,13,15,17-octaoxooctadecanoyl-[acp] + NADPH + H+ <=> C-9 Reduced nonaketamide + NADP+ (R06642, EC 1.1.1.-). Catalysed by ketoreductase: RVR_1658, RVR_2907, RVR_8889.
  Malonyl-CoA <=> 3,5,7,9,11,13,15,17,19-Nonaoxo-eicosanoyl-[acp]. 10 Malonyl-CoA + Acyl-carrier protein <=> 3,5,7,9,11,13,15,17,19-Nonaoxo-eicosanoyl-[acp] + 10 CO2 + 10 CoA (R06643, EC 2.3.1.235, 2.3.1.-). Catalysed by minimal PKS ketosynthase (KS/KS alpha): RVR_1655, RVR_2903, RVR_8894; minimal PKS chain-length factor (CLF/KS beta): RVR_1656, RVR_2904, RVR_8893; minimal PKS acyl carrier protein: RVR_1657, RVR_2905, RVR_8891.
  7,9,12-Decaketide intermediate 1 <=> 7,9,12-Decaketide intermediate 2. 7,9,12-Decaketide intermediate 1 + NADPH + H+ <=> 7,9,12-Decaketide intermediate 2 + NADP+ (R09263, EC 1.1.1.-). Catalysed by ketoreductase: RVR_1658, RVR_2907, RVR_8889.
  3,5,7,9,11,13,15,17,19-Nonaoxo-eicosanoyl-[acp] <=> 7,12-Decaketide intermediate 1. 3,5,7,9,11,13,15,17,19-Nonaoxo-eicosanoyl-[acp] <=> 7,12-Decaketide intermediate 1 + H2O (R09268, EC 4.2.1.-). Catalysed by C7-C12 aromatase (ARO/CYC): RVR_1659, RVR_2908, RVR_8887.
  OPC8-CoA <=> trans-2-Enoyl-OPC8-CoA. OPC8-CoA + FAD <=> trans-2-Enoyl-OPC8-CoA + FADH2 (R07888, EC 1.3.3.6). Catalysed by acyl-CoA oxidase: RVR_4610.
  3-Oxo-OPC8-CoA <=> OPC6-CoA. OPC6-CoA + Acetyl-CoA <=> CoA + 3-Oxo-OPC8-CoA (R07891, EC 2.3.1.16). Catalysed by acetyl-CoA acyltransferase: RVR_7949.
  OPC6-CoA <=> trans-2-Enoyl-OPC6-CoA. OPC6-CoA + FAD <=> trans-2-Enoyl-OPC6-CoA + FADH2 (R07892, EC 1.3.3.6). Catalysed by acyl-CoA oxidase: RVR_4610.
  3-Oxo-OPC6-CoA <=> OPC4-CoA. OPC4-CoA + Acetyl-CoA <=> CoA + 3-Oxo-OPC6-CoA (R07895, EC 2.3.1.16). Catalysed by acetyl-CoA acyltransferase: RVR_7949.
  OPC4-CoA <=> trans-2-Enoyl-OPC4-CoA. OPC4-CoA + FAD <=> trans-2-Enoyl-OPC4-CoA + FADH2 (R07896, EC 1.3.3.6). Catalysed by acyl-CoA oxidase: RVR_4610.
  3-Oxo-OPC4-CoA <=> (+)-7-Isojasmonic acid CoA. (+)-7-Isojasmonic acid CoA + Acetyl-CoA <=> CoA + 3-Oxo-OPC4-CoA (R07899, EC 2.3.1.16). Catalysed by acetyl-CoA acyltransferase: RVR_7949.
  trans-Anhydromevalonate 5-phosphate <=> Isopentenyl phosphate. trans-Anhydromevalonate 5-phosphate <=> Isopentenyl phosphate + CO2 (R12895, EC 4.1.1.126). Catalysed by flavin prenyltransferase: RVR_6003.
  Chorismate <=> 2-Amino-2-deoxyisochorismate. 2-Amino-2-deoxyisochorismate + L-Glutamate <=> Chorismate + L-Glutamine (R08956, EC 2.6.1.86). Catalysed by 2-amino-4-deoxychorismate synthase: RVR_7046.
  2-Amino-2-deoxyisochorismate <=> (5S,6S)-6-Amino-5-hydroxycyclohexa-1,3-diene-1-carboxylate. 2-Amino-2-deoxyisochorismate + H2O <=> (5S,6S)-6-Amino-5-hydroxycyclohexa-1,3-diene-1-carboxylate + Pyruvate (R11463, EC 3.3.2.15). Catalysed by trans-2,3-dihydro-3-hydroxyanthranilic acid synthase: RVR_7045.
  5-Methylphenazine-1-carboxylate <=> Pyocyanine. 5-Methylphenazine-1-carboxylate + NADH + Oxygen <=> Pyocyanine + NAD+ + CO2 + H2O (R11346, EC 1.14.13.218). Catalysed by 5-methylphenazine-1-carboxylate 1-monooxygenase: RVR_1608.
  2-Phosphoglycolate <=> Glycolate. 2-Phosphoglycolate + H2O <=> Glycolate + Orthophosphate (R01334, EC 3.1.3.18). Catalysed by phosphoglycolate phosphatase: RVR_3954, RVR_9578.
  Glycolate + Oxygen <=> Glyoxylate + Hydrogen peroxide (R00475, EC 1.1.3.15). Catalysed by glycolate dehydrogenase FAD-linked subunit: RVR_3454, RVR_371.
  Hydrogen peroxide <=> Oxygen. 2 Hydrogen peroxide <=> Oxygen + 2 H2O (R00009, EC 1.11.1.6). Catalysed by catalase: RVR_279.
  Glyoxylate + L-Glutamate <=> 2-Oxoglutarate + Glycine. Glycine + 2-Oxoglutarate <=> Glyoxylate + L-Glutamate (R00372, EC 2.6.1.-). Catalysed by 2-aminoadipate transaminase: RVR_3861.
  Glycine <=> L-Serine. 5,10-Methylenetetrahydrofolate + Glycine + H2O <=> Tetrahydrofolate + L-Serine (R00945, EC 2.1.2.1). Catalysed by glycine hydroxymethyltransferase: RVR_7375, RVR_9107.
  Glycine <=> Ammonia. Glycine + Tetrahydrofolate + NAD+ <=> 5,10-Methylenetetrahydrofolate + Ammonia + CO2 + NADH + H+ (R01221, EC 1.4.1.27). Catalysed by glycine cleavage system P protein (glycine dehydrogenase): RVR_9378; dihydrolipoyl dehydrogenase: RVR_2353; glycine cleavage system T protein (aminomethyltransferase): RVR_7378; glycine cleavage system H protein: RVR_7377.
  Demethylmenaquinol <=> Menaquinol. Demethylmenaquinol + S-Adenosyl-L-methionine <=> Menaquinol + S-Adenosyl-L-homocysteine (R09736, EC 2.1.1.163). Catalysed by demethylmenaquinone methyltransferase / 2-methoxy-6-polyprenyl-1,4-benzoquinol methylase: RVR_6020.
  4-Hydroxybenzoate + all-trans-Polyprenyl diphosphate <=> 4-Hydroxy-3-polyprenylbenzoate. all-trans-Polyprenyl diphosphate + 4-Hydroxybenzoate <=> 4-Hydroxy-3-polyprenylbenzoate + Diphosphate (R05000, EC 2.5.1.39). Catalysed by 4-hydroxybenzoate polyprenyltransferase: RVR_5998.
  4-Hydroxy-3-polyprenylbenzoate <=> 2-Polyprenylphenol. 2-Polyprenylphenol + CO2 <=> 4-Hydroxy-3-polyprenylbenzoate (R04985, EC 4.1.1.98). Catalysed by 4-hydroxy-3-polyprenylbenzoate decarboxylase: RVR_5997; flavin prenyltransferase: RVR_6003.
  2-Methoxy-6-all-trans-polyprenyl-1,4-benzoquinol <=> 5-Methoxy-2-methyl-3-(all-trans-polyprenyl)benzene-1,4-diol. S-Adenosyl-L-methionine + 2-Methoxy-6-all-trans-polyprenyl-1,4-benzoquinol <=> S-Adenosyl-L-homocysteine + 5-Methoxy-2-methyl-3-(all-trans-polyprenyl)benzene-1,4-diol (R09737, EC 2.1.1.201). Catalysed by demethylmenaquinone methyltransferase / 2-methoxy-6-polyprenyl-1,4-benzoquinol methylase: RVR_6020.
  Pretetramid <=> 6-Methylpretetramide. S-Adenosyl-L-methionine + Pretetramid <=> S-Adenosyl-L-homocysteine + 6-Methylpretetramide (R09189, EC 2.1.1.-). Catalysed by C-methyltransferase: RVR_3357.
  3,4-Dihydroxy-L-phenylalanine <=> 4,5-seco-Dopa. 3,4-Dihydroxy-L-phenylalanine + Oxygen <=> 4,5-seco-Dopa (R08836, EC 1.13.11.-). Catalysed by 4,5-DOPA dioxygenase extradiol: RVR_3777.
  D-Fructose 6-phosphate <=> D-Mannose 6-phosphate. D-Mannose 6-phosphate <=> D-Fructose 6-phosphate (R00772, EC 5.3.1.8). Catalysed by mannose-6-phosphate isomerase: RVR_3551.
  D-Mannose 6-phosphate <=> D-Mannose 1-phosphate (R01818, EC 5.4.2.8). Catalysed by mannose-1-phosphate guanylyltransferase / phosphomannomutase: RVR_9363.
  D-Mannose 1-phosphate <=> GDP-mannose. GTP + D-Mannose 1-phosphate <=> Diphosphate + GDP-mannose (R00885, EC 2.7.7.13). Catalysed by mannose-1-phosphate guanylyltransferase: RVR_3569; mannose-1-phosphate guanylyltransferase / phosphomannomutase: RVR_9363.
  L-Galactose <=> L-Galactono-1,4-lactone. L-Galactose + NAD+ <=> L-Galactono-1,4-lactone + NADH + H+ (R07675, EC 1.1.1.122). Catalysed by D-threo-aldose 1-dehydrogenase: RVR_1364.
  Anthraniloyl-CoA <=> 2-Methylquinolin-4-ol. Anthraniloyl-CoA + 2 Malonyl-CoA <=> 2-Methylquinolin-4-ol + 3 CO2 + 3 CoA (R12049, EC 2.3.1.-). Catalysed by acyl carrier protein: RVR_2109, fabC (RVR_2849).
  Indoleglycerol phosphate <=> Indole. Indoleglycerol phosphate <=> Indole + D-Glyceraldehyde 3-phosphate (R02340, EC 4.2.1.20). Catalysed by tryptophan synthase alpha chain: RVR_2156.
  Protomycinolide IV <=> Mycinamicin VIII. dTDP-D-desosamine + Protomycinolide IV <=> Mycinamicin VIII + dTDP (R10876, EC 2.4.1.-). Catalysed by protomycinolide IV desosaminyltransferase: RVR_2916.
  2-Dehydro-3-deoxy-D-arabino-heptonate 7-phosphate <=> 3-Dehydroquinate. 2-Dehydro-3-deoxy-D-arabino-heptonate 7-phosphate <=> 3-Dehydroquinate + Orthophosphate (R03083, EC 4.2.3.4). Catalysed by 3-dehydroquinate synthase: RVR_1107.
  3-Dehydroquinate <=> 3-Dehydroshikimate. 3-Dehydroquinate <=> 3-Dehydroshikimate + H2O (R03084, EC 4.2.1.10). Catalysed by 3-dehydroquinate dehydratase II: RVR_1106.
  Shikimate <=> Shikimate 3-phosphate. ATP + Shikimate <=> ADP + Shikimate 3-phosphate (R02412, EC 2.7.1.71). Catalysed by shikimate kinase: RVR_1109.
  5-O-(1-Carboxyvinyl)-3-phosphoshikimate <=> Chorismate. 5-O-(1-Carboxyvinyl)-3-phosphoshikimate <=> Chorismate + Orthophosphate (R01714, EC 4.2.3.5). Catalysed by chorismate synthase: RVR_1110.
  3,4-Dihydro-7-hydroxy-2-methylene-3-oxo-2H-1,4-benzoxazine-5-carboxylate <=> 3,4-Dihydro-7-methoxy-2-methylene-3-oxo-2H-1,4-benzoxazine-5-carboxylic acid (R11364, EC 2.1.1.-). Catalysed by O-methyltransferase: RVR_8691.
  Chorismate <=> Anthranilate. Chorismate + Ammonia <=> Anthranilate + Pyruvate + H2O (R00985, EC 4.1.3.27). Catalysed by anthranilate synthase component I: RVR_2171.
  Chorismate <=> Anthranilate. Chorismate + L-Glutamine <=> Anthranilate + Pyruvate + L-Glutamate (R00986, EC 4.1.3.27). Catalysed by anthranilate synthase component I: RVR_2171.
  N-(5-Phospho-D-ribosyl)anthranilate <=> 1-(2-Carboxyphenylamino)-1-deoxy-D-ribulose 5-phosphate (R03509, EC 5.3.1.24). Catalysed by phosphoribosyl isomerase A: RVR_2183.
  1-(2-Carboxyphenylamino)-1-deoxy-D-ribulose 5-phosphate <=> Indoleglycerol phosphate. 1-(2-Carboxyphenylamino)-1-deoxy-D-ribulose 5-phosphate <=> Indoleglycerol phosphate + CO2 + H2O (R03508, EC 4.1.1.48). Catalysed by indole-3-glycerol phosphate synthase: RVR_2158.
  Indoleglycerol phosphate <=> L-Tryptophan. L-Serine + Indoleglycerol phosphate <=> L-Tryptophan + D-Glyceraldehyde 3-phosphate + H2O (R02722, EC 4.2.1.20). Catalysed by tryptophan synthase alpha chain: RVR_2156.
  (S)-DNPA <=> 6-Deoxydihydrokalafungin (R06695). Catalysed by enoyl reductase: RVR_2953.
  dTDP-3-methyl-4-oxo-2,6-dideoxy-D-glucose <=> dTDP-3-methyl-4-oxo-2,6-dideoxy-L-allose (R08934, EC 5.1.3.-). Catalysed by NDP-hexose 5-epimerase: RVR_2917.
  L-Aspartate <=> (2S)-2-Nitrobutanedioate. L-Aspartate + 3 NADPH + 3 H+ + 3 Oxygen <=> (2S)-2-Nitrobutanedioate + 3 NADP+ + 4 H2O (R12907, EC 1.14.13.248). Catalysed by L-aspartate N-monooxygenase (nitrosuccinate-forming): RVR_1684, fur16 (RVR_4141).
  delta-Carotene <=> alpha-Carotene (R06962, EC 5.5.1.19). Catalysed by lycopene beta-cyclase: RVR_284.
  Fe-coproporphyrin III <=> Heme. Fe-coproporphyrin III + 2 Hydrogen peroxide <=> Heme + 2 CO2 + 4 H2O (R11522, EC 1.3.98.5). Catalysed by hydrogen peroxide-dependent heme synthase: RVR_7958.
  L-Arogenate <=> L-Phenylalanine. L-Arogenate <=> L-Phenylalanine + H2O + CO2 (R00691, EC 4.2.1.51). Catalysed by prephenate dehydratase: RVR_4898.
  O-Acetyl-L-serine + Hydrogen sulfide <=> L-Cysteine. O-Acetyl-L-serine + Hydrogen sulfide <=> L-Cysteine + Acetate (R00897, EC 2.5.1.47). Catalysed by cysteine synthase: RVR_3772.
  3-Dehydroshikimate <=> 3,4-Dihydroxybenzoate. 3-Dehydroshikimate <=> 3,4-Dihydroxybenzoate + H2O (R01627, EC 4.2.1.118). Catalysed by 3-dehydroshikimate dehydratase: RVR_1703.
  Cadaverine => N-Hydroxycadaverine. Cadaverine + FADH2 + Oxygen <=> N-Hydroxycadaverine + FAD + H2O (R13598, EC 1.14.13.-). Catalysed by putrescine/cadaverine/1,3-diaminopropane N-hydroxylase: RVR_2140.
  trans,trans-Farnesyl diphosphate <=> (1E,4S,5E,7R)-Germacra-1(10),5-dien-11-ol. trans,trans-Farnesyl diphosphate + H2O <=> (1E,4S,5E,7R)-Germacra-1(10),5-dien-11-ol + Diphosphate (R07647, EC 4.2.3.22). Catalysed by germacradienol/geosmin synthase: RVR_2244.
  (1E,4S,5E,7R)-Germacra-1(10),5-dien-11-ol <=> Geosmin. (1E,4S,5E,7R)-Germacra-1(10),5-dien-11-ol + H2O <=> Geosmin + Acetone (R09487, EC 4.1.99.16). Catalysed by germacradienol/geosmin synthase: RVR_2244.
  Acyl-carrier protein + Malonyl-CoA <=> Malonyl-[acyl-carrier protein]. Malonyl-CoA + Acyl-carrier protein <=> CoA + Malonyl-[acyl-carrier protein] (R01626, EC 2.3.1.39). Catalysed by [acyl-carrier-protein] S-malonyltransferase: fabD (RVR_2846), revK (RVR_8638).
  Ultra-long-chain mono-unsaturated trans-2-enoyl-[acyl-carrier protein] <=> Ultra-long-chain mono-unsaturated acyl-[acyl-carrier protein]. Ultra-long-chain mono-unsaturated acyl-[acyl-carrier protein] + NAD+ <=> Ultra-long-chain mono-unsaturated trans-2-enoyl-[acyl-carrier protein] + NADH + H+ (R13269, EC 1.3.1.118). Catalysed by meromycolic acid enoyl-[acyl-carrier protein] reductase: RVR_1888.
  Ultra-long-chain di-unsaturated trans-2-enoyl-[acyl-carrier protein] <=> Ultra-long-chain di-unsaturated acyl-[acyl-carrier protein]. Ultra-long-chain di-unsaturated acyl-[acyl-carrier protein] + NAD+ <=> Ultra-long-chain di-unsaturated trans-2-enoyl-[acyl-carrier protein] + NADH + H+ (R13273, EC 1.3.1.118). Catalysed by meromycolic acid enoyl-[acyl-carrier protein] reductase: RVR_1888.
  Propanoyl-CoA + Malonyl-CoA <=> 3,5,7,9,11,13,15,17,19-Nonaoxo-henicosanoyl-[acp]. Propanoyl-CoA + 9 Malonyl-CoA + Acyl-carrier protein <=> 3,5,7,9,11,13,15,17,19-Nonaoxo-henicosanoyl-[acp] + 9 CO2 + 9 CoA (R06644, EC 2.3.1.-). Catalysed by minimal PKS ketosynthase (KS/KS alpha): RVR_1655, RVR_2903, RVR_8894; minimal PKS chain-length factor (CLF/KS beta): RVR_1656, RVR_2904, RVR_8893; minimal PKS acyl carrier protein: RVR_1657, RVR_2905, RVR_8891.
  7,9,12-Decaketide intermediate 4 <=> 7,9,12-Decaketide intermediate 5. 7,9,12-Decaketide intermediate 4 + NADPH + H+ <=> 7,9,12-Decaketide intermediate 5 + NADP+ (R09264, EC 1.1.1.-). Catalysed by ketoreductase: RVR_1658, RVR_2907, RVR_8889.
  Acetyl-CoA <=> Malonyl-CoA. ATP + Acetyl-CoA + HCO3- <=> ADP + Orthophosphate + Malonyl-CoA (R00742, EC 6.4.1.2). Catalysed by acetyl-CoA/propionyl-CoA/long-chain acyl-CoA carboxylase, biotin carboxylase, biotin carboxyl carrier protein: RVR_6459.
  Pantetheine 4'-phosphate <=> Pantetheine. Pantetheine 4'-phosphate + H2O <=> Pantetheine + Orthophosphate (R10748, EC 3.1.3.110). Catalysed by 4'-phosphopantetheine phosphatase: RVR_3803.
  Acetaldehyde <=> Acetate. Acetaldehyde + NAD+ + H2O <=> Acetate + NADH + H+ (R00710, EC 1.2.1.3). Catalysed by aldehyde dehydrogenase (NAD+): RVR_1777, RVR_6442, RVR_8780.
  Acetate <=> Acetyl-CoA. ATP + Acetate + CoA <=> AMP + Diphosphate + Acetyl-CoA (R00235, EC 6.2.1.1). Catalysed by acetyl-CoA synthetase: RVR_5596, RVR_8108.
  Propanoyl-CoA + Acetyl-CoA <=> 2-Methylacetoacetyl-CoA. Propanoyl-CoA + Acetyl-CoA <=> CoA + 2-Methylacetoacetyl-CoA (R00927, EC 2.3.1.16). Catalysed by acetyl-CoA acyltransferase: RVR_7949.
  cis-beta-D-Glucosyl-2-hydroxycinnamate <=> cis-2-Hydroxycinnamate. cis-beta-D-Glucosyl-2-hydroxycinnamate + H2O <=> cis-2-Hydroxycinnamate + D-Glucose (R04998, EC 3.2.1.21). Catalysed by beta-glucosidase: RVR_3039; beta-glucosidase: RVR_3339, RVR_8130.
  Acetaldehyde <=> Acetate. Acetaldehyde + NADP+ + H2O <=> Acetate + NADPH + H+ (R00711, EC 1.2.1.-). Catalysed by aldehyde dehydrogenase: RVR_9776.
  Malonyl-CoA <=> Dodecanoyl-[acyl-carrier protein]. Malonyl-CoA + Acetyl-CoA <=> Dodecanoyl-[acyl-carrier protein] (R11671). Catalysed by 3-oxoacyl-[acyl-carrier protein] reductase: RVR_6012; [acyl-carrier-protein] S-malonyltransferase: fabD, revK.
  7,9,12-Decaketide intermediate 3 <=> UWM6 (R09340). Catalysed by cyclase: RVR_1653, RVR_2902, RVR_8895.
  UWM6 <=> Rabelomycin (R09341). Catalysed by bifunctional hydroxylase/dehydrase: RVR_1661.
  Rabelomycin <=> 11-Deoxylandomycinone (R09346). Catalysed by bifunctional oxygenase/reductase: RVR_1660.
  L-Aspartate <=> Oxaloacetate. L-Aspartate + 2-Oxoglutarate <=> Oxaloacetate + L-Glutamate (R00355, EC 2.6.1.1). Catalysed by aspartate aminotransferase: RVR_6176.
  Phosphoenolpyruvate + Glycerone <=> Pyruvate + Glycerone phosphate (R01012, EC 2.7.1.121). Catalysed by phosphoenolpyruvate---glycerone phosphotransferase subunit DhaK: RVR_3977, RVR_9021, RVR_9272.
  Glycerone phosphate <=> sn-Glycerol 1-phosphate. sn-Glycerol 1-phosphate + NAD+ <=> Glycerone phosphate + NADH + H+ (R05679, EC 1.1.1.261). Catalysed by glycerol-1-phosphate dehydrogenase [NAD(P)+]: RVR_8530.
  Glycerone phosphate <=> sn-Glycerol 1-phosphate. sn-Glycerol 1-phosphate + NADP+ <=> Glycerone phosphate + NADPH + H+ (R05680, EC 1.1.1.261). Catalysed by glycerol-1-phosphate dehydrogenase [NAD(P)+]: RVR_8530.
  Pyruvate <=> Phosphoenolpyruvate. ATP + Pyruvate <=> ADP + Phosphoenolpyruvate (R00200, EC 2.7.1.40). Catalysed by pyruvate kinase: RVR_2134, RVR_7243.
  Pyruvate <=> Acetyl-CoA. Pyruvate + CoA + NAD+ <=> Acetyl-CoA + CO2 + NADH + H+ (R00209, EC 1.2.1.104). Catalysed by pyruvate dehydrogenase E1 component subunit alpha: RVR_1712; pyruvate dehydrogenase E1 component subunit beta: RVR_1713; pyruvate dehydrogenase E1 component: RVR_2358, RVR_2837; dihydrolipoyl dehydrogenase: RVR_2353; pyruvate dehydrogenase E2 component (dihydrolipoyllysine-residue acetyltransferase): RVR_1714, RVR_2354.
  Pyruvate <=> Acetyl-CoA. 2 Reduced ferredoxin + Acetyl-CoA + CO2 + 2 H+ <=> 2 Oxidized ferredoxin + Pyruvate + CoA (R01196, EC 1.2.7.11). Catalysed by 2-oxoglutarate/2-oxoacid ferredoxin oxidoreductase subunit alpha: RVR_6072; 2-oxoglutarate/2-oxoacid ferredoxin oxidoreductase subunit beta: RVR_6070.
  Oxaloacetate <=> Phosphoenolpyruvate. GTP + Oxaloacetate <=> GDP + Phosphoenolpyruvate + CO2 (R00431, EC 4.1.1.32). Catalysed by phosphoenolpyruvate carboxykinase (GTP): RVR_6515.
  Oxaloacetate <=> Phosphoenolpyruvate. ITP + Oxaloacetate <=> IDP + Phosphoenolpyruvate + CO2 (R00726, EC 4.1.1.32). Catalysed by phosphoenolpyruvate carboxykinase (GTP): RVR_6515.
  4-Coumarate <=> 4-Hydroxystyrene. 4-Coumarate <=> 4-Hydroxystyrene + CO2 (R02952, EC 4.1.1.102). Catalysed by flavin prenyltransferase: RVR_6003.
  Sinapyl alcohol <=> Syringyl lignin (R03919, EC 1.11.1.21). Catalysed by catalase-peroxidase: RVR_4742.
  Dopamine <=> 3,4-Dihydroxyphenylacetaldehyde. Dopamine + H2O + Oxygen <=> 3,4-Dihydroxyphenylacetaldehyde + Ammonia + Hydrogen peroxide (R04300, EC 1.4.3.21). Catalysed by primary-amine oxidase: RVR_9975.
  (S)-4-Hydroxymandelate <=> 4-Hydroxyphenylglyoxylate. (S)-4-Hydroxymandelate + Oxygen <=> 4-Hydroxyphenylglyoxylate + Hydrogen peroxide (R06633, EC 1.1.3.46). Catalysed by 4-hydroxymandelate oxidase: RVR_9043.
  L-Tyrosine <=> 3,4-Dihydroxy-L-phenylalanine. L-Tyrosine + Oxygen <=> 3,4-Dihydroxy-L-phenylalanine + H2O (R00731, EC 1.14.18.1). Catalysed by tyrosinase: RVR_4810.
  L-Tyrosine <=> 3-(4-Hydroxyphenyl)pyruvate. L-Tyrosine + 2-Oxoglutarate <=> 3-(4-Hydroxyphenyl)pyruvate + L-Glutamate (R00734, EC 2.6.1.1, 2.6.1.9). Catalysed by aspartate aminotransferase: RVR_6176; histidinol-phosphate aminotransferase: RVR_1933, RVR_2190, RVR_4941, RVR_8685, RVR_9518.
  Tyramine <=> Dopamine. Tyramine + Oxygen + NADH + H+ <=> Dopamine + NAD+ + H2O (R02383, EC 1.14.18.1). Catalysed by tyrosinase: RVR_4810.
  Coniferyl alcohol <=> Guaiacyl lignin (R02596, EC 1.11.1.21). Catalysed by catalase-peroxidase: RVR_4742.
  4-Coumaryl alcohol <=> p-Hydroxyphenyl lignin (R04007, EC 1.11.1.21). Catalysed by catalase-peroxidase: RVR_4742.
  all-trans-Neurosporene <=> beta-Zeacarotene (R04801, EC 5.5.1.19). Catalysed by lycopene beta-cyclase: RVR_284.
  Isopentenyl diphosphate + Geranyl diphosphate <=> 2-cis,6-trans-Farnesyl diphosphate. Geranyl diphosphate + Isopentenyl diphosphate <=> 2-cis,6-trans-Farnesyl diphosphate + Diphosphate (R08528, EC 2.5.1.68). Catalysed by short-chain Z-isoprenyl diphosphate synthase: RVR_3230, fur20 (RVR_4133), RVR_6548.
  Dimethylallyl diphosphate <=> tRNA containing 6-isopentenyladenosine. Dimethylallyl diphosphate + tRNA adenine <=> Diphosphate + tRNA containing 6-isopentenyladenosine (R01122, EC 2.5.1.75). Catalysed by tRNA dimethylallyltransferase: RVR_7770.
  Dimethylallyl diphosphate <=> 1-Hydroxy-2-methyl-2-butenyl 4-diphosphate. Dimethylallyl diphosphate + 2 Oxidized ferredoxin + H2O <=> 1-Hydroxy-2-methyl-2-butenyl 4-diphosphate + 2 Reduced ferredoxin + 2 H+ (R08210, EC 1.17.7.4). Catalysed by 4-hydroxy-3-methylbut-2-en-1-yl diphosphate reductase: RVR_6594.
  Chorismate <=> 3-[(1-Carboxyvinyl)oxy]benzoate. Chorismate <=> 3-[(1-Carboxyvinyl)oxy]benzoate + H2O (R10666, EC 4.2.1.151). Catalysed by chorismate dehydratase: RVR_6017.
  3-[(1-Carboxyvinyl)oxy]benzoate <=> 6-Amino-6-deoxyfutalosine. S-Adenosyl-L-methionine + 3-[(1-Carboxyvinyl)oxy]benzoate + H2O <=> 6-Amino-6-deoxyfutalosine + L-Methionine + HCO3- (R10667, EC 2.5.1.120). Catalysed by aminodeoxyfutalosine synthase: RVR_6005.
  Dehypoxanthine futalosine <=> Cyclic dehypoxanthine futalosine. Dehypoxanthine futalosine + S-Adenosyl-L-methionine <=> Cyclic dehypoxanthine futalosine + 5'-Deoxyadenosine + L-Methionine (R08588, EC 1.21.98.1). Catalysed by cyclic dehypoxanthinyl futalosine synthase: RVR_6018.
  Cyclic dehypoxanthine futalosine <=> 1,4-Dihydroxy-6-naphthoate. Cyclic dehypoxanthine futalosine <=> 1,4-Dihydroxy-6-naphthoate + Glycerone (R08589, EC 4.1.99.29). Catalysed by 5,8-dihydroxy-2-naphthoate synthase: RVR_3950.
  6-Amino-6-deoxyfutalosine <=> Futalosine. 6-Amino-6-deoxyfutalosine + H2O <=> Futalosine + Ammonia (R10695, EC 3.5.4.40). Catalysed by aminodeoxyfutalosine deaminase: RVR_7586.
  Futalosine <=> Dehypoxanthine futalosine. Futalosine + H2O <=> Dehypoxanthine futalosine + Hypoxanthine (R08587, EC 3.2.2.26). Catalysed by futalosine hydrolase: RVR_3948.
  Phenazine-1-carboxylate <=> 1-Hydroxyphenazine. Phenazine-1-carboxylate + NADH + Oxygen + H+ <=> 1-Hydroxyphenazine + NAD+ + CO2 + H2O (R11578, EC 1.14.13.218). Catalysed by 5-methylphenazine-1-carboxylate 1-monooxygenase: RVR_1608.
  (2S,3S)-2,3-Dihydro-2,3-dihydroxybenzoate <=> 2,3-Dihydroxybenzoate. (2S,3S)-2,3-Dihydro-2,3-dihydroxybenzoate + NAD+ <=> 2,3-Dihydroxybenzoate + NADH + H+ (R01505, EC 1.3.1.28). Catalysed by 2,3-dihydro-2,3-dihydroxybenzoate dehydrogenase: RVR_7044.
  2,3-Dihydroxybenzoate <=> Enterochelin. 6 ATP + 3 2,3-Dihydroxybenzoate + 3 L-Serine <=> Enterochelin + 6 AMP + 6 Diphosphate (R07644, EC 6.3.2.14). Catalysed by enterobactin synthetase component D / holo-[acyl-carrier protein] synthase: RVR_10033.
  Isochorismate <=> Salicylate. Isochorismate <=> Salicylate + Pyruvate (R06602, EC 4.2.99.21). Catalysed by salicylate synthetase: RVR_10182.
  L-Valine <=> 3-Methyl-2-oxobutanoic acid. L-Valine + Pyruvate <=> 3-Methyl-2-oxobutanoic acid + L-Alanine (R01215, EC 2.6.1.66). Catalysed by alanine-synthesizing transaminase: RVR_6519.
  L-Valine <=> 3-Methyl-2-oxobutanoic acid. L-Valine + H2O + NAD+ <=> 3-Methyl-2-oxobutanoic acid + Ammonia + NADH + H+ (R01434, EC 1.4.1.23, 1.4.1.9). Catalysed by leucine dehydrogenase: RVR_8830; valine dehydrogenase (NAD+): RVR_4331.
  L-Isoleucine <=> (S)-3-Methyl-2-oxopentanoic acid. L-Isoleucine + NAD+ + H2O <=> (S)-3-Methyl-2-oxopentanoic acid + Ammonia + NADH + H+ (R02196, EC 1.4.1.9). Catalysed by leucine dehydrogenase: RVR_8830.
  2-Oxoglutarate <=> Succinyl-CoA. 2 Reduced ferredoxin + Succinyl-CoA + CO2 + 2 H+ <=> 2 Oxidized ferredoxin + 2-Oxoglutarate + CoA (R01197, EC 1.2.7.11, 1.2.7.3). Catalysed by 2-oxoglutarate/2-oxoacid ferredoxin oxidoreductase subunit alpha: RVR_6072; 2-oxoglutarate/2-oxoacid ferredoxin oxidoreductase subunit beta: RVR_6070.
  2-Oxoglutarate <=> Succinyl-CoA. 2-Oxoglutarate + CoA + NAD+ <=> Succinyl-CoA + CO2 + NADH + H+ (R08549, EC 1.2.1.105). Catalysed by dihydrolipoyl dehydrogenase: RVR_2353; multifunctional 2-oxoglutarate metabolism enzyme: RVR_6904.
  L-Glutamate <=> 2-Oxoglutarate. 2 L-Glutamate + NADP+ <=> L-Glutamine + 2-Oxoglutarate + NADPH + H+ (R00114, EC 1.4.1.13). Catalysed by glutamate synthase (NADPH) large chain: RVR_2148; glutamate synthase (NADPH) small chain: RVR_2145.
  L-Glutamate <=> L-Glutamyl 5-phosphate. ATP + L-Glutamate <=> ADP + L-Glutamyl 5-phosphate (R00239, EC 2.7.2.11). Catalysed by glutamate 5-kinase: RVR_3102.
  L-Glutamate <=> N-Acetyl-L-glutamate. Acetyl-CoA + L-Glutamate <=> CoA + N-Acetyl-L-glutamate (R00259, EC 2.3.1.1). Catalysed by amino-acid N-acetyltransferase: RVR_5897; N-acetylglutamate synthase: RVR_6703.
  N-Acetyl-L-glutamate <=> N-Acetyl-L-glutamate 5-phosphate. ATP + N-Acetyl-L-glutamate <=> ADP + N-Acetyl-L-glutamate 5-phosphate (R02649, EC 2.7.2.8). Catalysed by acetylglutamate kinase: RVR_1211.
  L-Glutamate + L-Aspartate 4-semialdehyde <=> 2-Oxoglutarate + L-2,4-Diaminobutanoate (R06977, EC 2.6.1.76). Catalysed by diaminobutyrate-2-oxoglutarate transaminase: RVR_7779.
  Protoporphyrin <=> Magnesium protoporphyrin. ATP + Protoporphyrin + Magnesium cation + H2O <=> ADP + Orthophosphate + Magnesium protoporphyrin + 2 H+ (R03877, EC 6.6.1.1). Catalysed by magnesium chelatase subunit D: RVR_1928.
  Heme <=> Heme O. Heme + H2O + trans,trans-Farnesyl diphosphate <=> Heme O + Diphosphate (R07411, EC 2.5.1.141). Catalysed by heme o synthase: RVR_2027.
  Heme O <=> Heme A. Heme O + H2O + 2 Acceptor <=> Heme A + 2 Reduced acceptor (R07412, EC 1.17.99.9). Catalysed by heme a synthase: RVR_2021.
  Heme <=> Biliverdin. Heme + 6 Reduced ferredoxin + 3 Oxygen + 6 H+ <=> Biliverdin + Fe2+ + CO + 6 Oxidized ferredoxin + 3 H2O (R11579, EC 1.14.15.20). Catalysed by heme oxygenase (biliverdin-producing, ferredoxin): RVR_2595.
  3-Phospho-D-glycerate <=> 3-Phospho-D-glyceroyl phosphate. ATP + 3-Phospho-D-glycerate <=> ADP + 3-Phospho-D-glyceroyl phosphate (R01512, EC 2.7.2.3). Catalysed by phosphoglycerate kinase: RVR_2045.
  3-Phospho-D-glycerate <=> 3-Phosphonooxypyruvate. 3-Phospho-D-glycerate + NAD+ <=> 3-Phosphonooxypyruvate + NADH + H+ (R01513, EC 1.1.1.95). Catalysed by D-3-phosphoglycerate dehydrogenase / 2-oxoglutarate reductase: RVR_8028.
  L-Serine <=> Pyruvate. L-Serine <=> Pyruvate + Ammonia (R00220, EC 4.3.1.17, 4.3.1.19). Catalysed by L-serine dehydratase: RVR_7373; threonine dehydratase: RVR_6493, RVR_9404.
  L-Serine <=> O-Phospho-L-serine. O-Phospho-L-serine + H2O <=> L-Serine + Orthophosphate (R00582, EC 3.1.3.3). Catalysed by phosphoserine phosphatase: RVR_1880.
  O-Phospho-L-serine <=> 3-Phosphonooxypyruvate. O-Phospho-L-serine + 2-Oxoglutarate <=> 3-Phosphonooxypyruvate + L-Glutamate (R04173, EC 2.6.1.52). Catalysed by phosphoserine aminotransferase: RVR_3930.
  L-Serine <=> L-Cysteine. L-Serine + Hydrogen sulfide <=> L-Cysteine + H2O (R00891, EC 4.2.1.22). Catalysed by cystathionine beta-synthase: RVR_3632.
  L-Serine <=> L-Cystathionine. L-Serine + L-Homocysteine <=> L-Cystathionine + H2O (R01290, EC 4.2.1.22). Catalysed by cystathionine beta-synthase: RVR_3632.
  L-Cystathionine <=> L-Cysteine. L-Cystathionine + H2O <=> L-Cysteine + Ammonia + 2-Oxobutanoate (R01001, EC 4.4.1.1). Catalysed by cystathionine gamma-lyase: RVR_4953.
  L-Homocysteine <=> L-Methionine. 5-Methyltetrahydrofolate + L-Homocysteine <=> Tetrahydrofolate + L-Methionine (R00946, EC 2.1.1.13). Catalysed by 5-methyltetrahydrofolate--homocysteine methyltransferase: RVR_1352.
  2-(2'-Methylthio)ethylmalic acid <=> 3-(2'-Methylthio)ethylmalic acid (R08620, EC 4.2.1.170). Catalysed by 3-isopropylmalate/(R)-2-methylmalate dehydratase large subunit: RVR_7470.
  2-Oxo-5-methylthiopentanoic acid <=> Homomethionine. 2-Oxo-5-methylthiopentanoic acid + L-Amino acid <=> Homomethionine + 2-Oxo acid (R08622, EC 2.6.1.-). Catalysed by branched-chain amino acid aminotransferase: RVR_1186, RVR_7440, RVR_9523.
  L-Homocysteine <=> L-Methionine. 5-Methyltetrahydropteroyltri-L-glutamate + L-Homocysteine <=> Tetrahydropteroyltri-L-glutamate + L-Methionine (R04405, EC 2.1.1.14). Catalysed by 5-methyltetrahydropteroyltriglutamate--homocysteine methyltransferase: RVR_1415.
  L-Homocysteine <=> L-Methionine. S-Methyl-L-methionine + L-Homocysteine <=> 2 L-Methionine (R11063, EC 2.1.1.10). Catalysed by homocysteine S-methyltransferase: RVR_7898.
  D-Glycerate <=> 2-Phospho-D-glycerate. D-Glycerate + ATP <=> 2-Phospho-D-glycerate + ADP (R08572, EC 2.7.1.165). Catalysed by glycerate 2-kinase: RVR_8194.
  2-Phospho-D-glycerate <=> Phosphoenolpyruvate. 2-Phospho-D-glycerate <=> Phosphoenolpyruvate + H2O (R00658, EC 4.2.1.11). Catalysed by enolase 1/2/3: RVR_3650.
  2-Phospho-D-glycerate <=> 3-Phospho-D-glycerate (R01518, EC 5.4.2.11). Catalysed by 2,3-bisphosphoglycerate-dependent phosphoglycerate mutase: RVR_5745.
  Ammonia <=> L-Glutamine. L-Glutamine + H2O <=> L-Glutamate + Ammonia (R00256, EC 3.5.1.2, 6.3.5.5). Catalysed by glutaminase: RVR_141; carbamoyl-phosphate synthase large subunit: RVR_1084; carbamoyl-phosphate synthase small subunit: RVR_1087; phosphoribosylformylglycinamidine synthase subunit PurQ / glutaminase: RVR_4348.
  Acarbose <=> Acarbose 7IV-phosphate. ATP + Acarbose <=> ADP + Acarbose 7IV-phosphate (R11184, EC 2.7.1.187). Catalysed by acarbose 7IV-phosphotransferase: RVR_7960.
  L-Proline <=> (S)-1-Pyrroline-5-carboxylate. L-Proline + NAD+ <=> (S)-1-Pyrroline-5-carboxylate + NADH + H+ (R01248, EC 1.5.1.2). Catalysed by pyrroline-5-carboxylate reductase: RVR_5936.
  L-Proline <=> (S)-1-Pyrroline-5-carboxylate. L-Proline + NADP+ <=> (S)-1-Pyrroline-5-carboxylate + NADPH + H+ (R01251, EC 1.5.1.2). Catalysed by pyrroline-5-carboxylate reductase: RVR_5936.
